Cardiolipin Biosynthesis CL(i-13:0/i-18:0/i-18:0/i-18:0) (SMP0059080, PW060017)

Organism: Homo sapiens
Category: Disease

Description
Cardiolipin (CL) is an important component of the inner mitochondrial membrane where it constitutes about 20% of the total lipid composition. It is essential for the optimal function of numerous enzymes that are involved in mitochondrial energy metabolism. (Wikipedia) Cardiolipin biosynthesis occurs mainly in the mitochondria, but there also exists an alternative synthesis route for CDP-diacylglycerol that takes place in the endoplasmic reticulum. This second route may supplement this pathway. All membrane-localized enzymes are coloured dark green in the image. First, dihydroxyacetone phosphate (or glycerone phosphate) from glycolysis is used by the cytosolic enzyme glycerol-3-phosphate dehydrogenase [NAD(+)] to synthesize sn-glycerol 3-phosphate. Second, the mitochondrial outer membrane enzyme glycerol-3-phosphate acyltransferase esterifies an acyl-group to the sn-1 position of sn-glycerol 3-phosphate to form 1-acyl-sn-glycerol 3-phosphate (lysophosphatidic acid or LPA). Third, the enzyme 1-acyl-sn-glycerol-3-phosphate acyltransferase converts LPA into phosphatidic acid (PA or 1,2-diacyl-sn-glycerol 3-phosphate) by esterifying an acyl-group to the sn-2 position of the glycerol backbone. PA is then transferred to the inner mitochondrial membrane to continue cardiolipin synthesis. Fourth, magnesium-dependent phosphatidate cytidylyltransferase catalyzes the conversion of PA into CDP-diacylglycerol. Fifth, CDP-diacylglycerol--glycerol-3-phosphate 3-phosphatidyltransferase synthesizes phosphatidylglycerophosphate (PGP). Sixth, phosphatidylglycerophosphatase and protein-tyrosine phosphatase dephosphorylates PGP to form phosphatidylglycerol (PG). Last, cardiolipin synthase catalyzes the synthesis of cardiolipin by transferring a phosphatidyl group from a second CDP-diacylglycerol to PG. It requires a divalent metal cation cofactor. Newly synthesized cardiolipins undergo remodeling, a process carried out by the enzyme tafazzin. A mutated tafazzin gene disrupts this post-synthetic remodeling and causes Barth syndrome (BTHS), an X-linked human disease (PMID: 16973164). BTHS patients seem to lack acyl specificity and consequently, many potential cardiolipin species can exist (PMID: 16226238).

Reactions and transport
1. NADH + Dihydroxyacetone phosphate + Hydrogen Ion => NAD + Glycerol 3-phosphate; catalyst: Glycerol-3-phosphate dehydrogenase [NAD(+)], cytoplasmic (GPD1)
2. Isotridecanoyl-CoA + Glycerol 3-phosphate => Coenzyme A + LPA(i-13:0/0:0); catalyst: Glycerol-3-phosphate acyltransferase 1, mitochondrial (GPAM)
3. LPA(i-13:0/0:0) + Isooctadecanoyl-CoA => Coenzyme A + PA(i-13:0/i-18:0); catalyst: 1-acyl-sn-glycerol-3-phosphate acyltransferase epsilon (AGPAT5)
4. Cytidine triphosphate + PA(i-13:0/i-18:0) => CDP-DG(i-13:0/i-18:0) + Pyrophosphate; catalyst: Phosphatidate cytidylyltransferase 2 (CDS2); EC 2.7.7.41
5. CDP-DG(i-13:0/i-18:0) + Glycerol 3-phosphate => Cytidine monophosphate + PGP(i-13:0/i-18:0); catalyst: CDP-diacylglycerol--glycerol-3-phosphate 3-phosphatidyltransferase, mitochondrial (PGS1); EC 2.7.8.5
6. PGP(i-13:0/i-18:0) + Water => PG(i-13:0/i-18:0) + Phosphate; catalyst: Phosphatidylglycerophosphatase and protein-tyrosine phosphatase 1 (PTPMT1)
7. PG(i-13:0/i-18:0) + CDP-DG(i-18:0/i-18:0) => Cytidine monophosphate + CL(i-13:0/i-18:0/i-18:0/i-18:0); catalyst: Cardiolipin synthase (CRLS1)

Linked pathways
Glycolysis via Dihydroxyacetone phosphate

Proteins
Phosphatidate cytidylyltransferase 2 (CDS2, O95674); Cardiolipin synthase (CRLS1, Q9UJA2); CDP-diacylglycerol--glycerol-3-phosphate 3-phosphatidyltransferase, mitochondrial (PGS1, Q32NB8); Glycerol-3-phosphate acyltransferase 1, mitochondrial (GPAM, Q9HCL2); Glycerol-3-phosphate dehydrogenase [NAD(+)], cytoplasmic (GPD1, P21695); Phosphatidylglycerophosphatase and protein-tyrosine phosphatase 1 (PTPMT1, Q8WUK0); 1-acyl-sn-glycerol-3-phosphate acyltransferase epsilon (AGPAT5, Q9NUQ2)

Metabolites
CDP-DG(i-13:0/i-18:0); CDP-DG(i-18:0/i-18:0); CL(i-13:0/i-18:0/i-18:0/i-18:0); Coenzyme A; Cytidine monophosphate; Cytidine triphosphate; Dihydroxyacetone phosphate; Glycerol 3-phosphate; Hydrogen Ion; Isooctadecanoyl-CoA; Isotridecanoyl-CoA; LPA(i-13:0/0:0); NAD; NADH; PA(i-13:0/i-18:0); PG(i-13:0/i-18:0); PGP(i-13:0/i-18:0); Phosphate; Pyrophosphate; Water

References
PMID 16678169, PMID 21173190, PMID 22409430, PMID 18238778, PMID 16460752, PMID 24549054, PMID 7772607, PMID 14702039, PMID 17974005